Pathway: Quorum sensing - Sulfurospirillum diekertiae JPD-1
KEGG pathway sulj02024
Organism: Sulfurospirillum diekertiae JPD-1 (Prokaryotes > Bacteria > Campylobacterota > Sulfurospirillum)
The steps and any description are KEGG's general ones. This genome's genes are matched to them by orthology.
Class: Cellular Processes > Cellular community - prokaryotes

Interactions and regulation (reference wiring, genes placed by orthology)
* SJPD1_2356 [luxS] is linked to R-THMF (relation type not given).

Genes
* SJPD1_2356: S-ribosylhomocysteine lyase [K07173; EC 4.4.1.21]
* SJPD1_0688: anthranilate synthase, aminase component [K01657; EC 4.1.3.27]
* SJPD1_2083: anthranilate synthase component II [K01658; EC 4.1.3.27]
* SJPD1_2228: hypothetical protein [K12990; EC 2.4.1.-]
* SJPD1_1589: 3-deoxy-7-phosphoheptulonate synthase [K01626; EC 2.5.1.54]
* SJPD1_2643: DNA-binding response regulator KdpE [K07667]
* SJPD1_1866: amino acid ABC transporter, amino acid-binding protein LivJ/LivK-like [K01999]
* SJPD1_1867: amino acid ABC transporter, amino acid-binding protein LivJ/LivK-like [K01999]
* SJPD1_0576: putative branched-chain amino acid binding protein, LivJ-like [K01999]
* SJPD1_0421: amino acid ABC transporter, amino acid-binding protein LivJ/LivK-like [K01999]
* SJPD1_0577: amino acid ABC transporter, permease protein LivH-like [K01997]
* SJPD1_0422: amino acid ABC transporter, permease protein LivH-like [K01997]
* SJPD1_0423: amino acid ABC transporter, permease protein LivM-like [K01998]
* SJPD1_0578: amino acid ABC transporter, permease protein LivM-like [K01998]
* SJPD1_0579: amino acid ABC transporter, ATP-binding protein LivG-like [K01995]
* SJPD1_0424: amino acid ABC transporter, ATP-binding protein LivG-like [K01995]
* SJPD1_0425: amino acid ABC transporter, ATP-binding protein LivF-like [K01996]
* SJPD1_0580: amino acid ABC transporter, ATP-binding protein LivF-like [K01996]
* SJPD1_1839: putative long-chain-fatty-acid--CoA ligase [K01897; EC 6.2.1.3]
* SJPD1_0168: long-chain-fatty-acid--CoA ligase [K01897; EC 6.2.1.3]
* SJPD1_0501: cyclic AMP receptor-like protein [K10914]
* SJPD1_1007: hypothetical protein [K10914]
* SJPD1_0849: putative cAMP receptor protein [K10914]
* SJPD1_1500: GTP cyclohydrolase II [K01497; EC 3.5.4.25]
* SJPD1_0492: GTP cyclohydrolase II [K01497; EC 3.5.4.25]
* SJPD1_0294: putative riboflavin biosynthesis protein RibD [K11752; EC 3.5.4.26, 1.1.1.193]
* SJPD1_1342: RND efflux system, outer membrane lipoprotein, CmeC [K18139]
* SJPD1_2107: RND efflux system, outer membrane lipoprotein, CmeC [K18139]
* SJPD1_0774: RND efflux system, outer membrane lipoprotein CmeC [K18139]
* SJPD1_1345: Solvent efflux pump outer membrane protein SrpC [K18139]
* SJPD1_1186: response regulator receiver domain protein (CheY-like) [K14983]
* SJPD1_0456: putative periplasmic binding protein [K02035]
* SJPD1_2367: peptide uptake transporter (PepT) family, periplasmic peptide-binding protein [K02035]
* SJPD1_0899: putative periplasmic binding protein [K02035]
* SJPD1_0535: oligopeptide transport system permease protein [K02033]
* SJPD1_1374: dipeptide transport system permease protein DppC-like [K02034]
* SJPD1_2052: PepT family ABC transporter, ATPase [K02031]
* SJPD1_1592: oligopeptide transport ATP-binding protein [K02032]
* SJPD1_1756: inner membrane protein translocase component YidC, long form [K03217]
* SJPD1_2884: preprotein translocase subunit SecG [K03075]
* SJPD1_2420: preprotein translocase secY subunit [K03076]
* SJPD1_2008: preprotein translocase subunit YajC [K03210]
* SJPD1_1750: protein translocase subunit SecA [K03070; EC 7.4.2.8]
* SJPD1_1175: signal recognition particle receptor protein FtsY [K03110]
* SJPD1_2038: signal recognition particle, subunit Ffh [K03106; EC 3.6.5.4]
